GCA_000165735.1 (dienerlab/2026_strain_course): L-cysteine biosynthesis I
Organism: an organism or community that the file does not name
6 reactions and 4 genes.

1. acetyl-CoA:L-serine O-acetyltransferase (rxn00423_c0), EC 2.3.1.30
   Acetyl-CoA + L-Serine -> CoA + O-Acetyl-L-serine  (cytosol)
   Genes: GL538177_1_92

2. O3-acetyl-L-serine:hydrogen-sulfide 2-amino-2-carboxyethyltransferase (rxn00649_c0), EC 2.5.1.47
   O-Acetyl-L-serine + H2S -> Acetate + L-Cysteine  (cytosol)
   Genes: GL538177_1_91

3. O3-Acetyl-L-serine acetate-lyase (adding hydrogen sulfide) (rxn02246_c0), EC 2.5.1.47
   O-Acetyl-L-serine + H2S2O3 <-> H+ + Acetate + S-sulfocysteine  (cytosol)
   Genes: GL538177_1_91

4. cysteine synthase (Selenide) (rxn09886_c0), EC 2.5.1.47
   O-Acetyl-L-serine + Selenide <-> H+ + Acetate + L-Selenocysteine  (cytosol)
   Genes: GL538177_1_91

5. O3-Acetyl-L-serine acetate-lyase (adding hydrogen sulfide) (rxn02571_c0), EC 2.5.1.47
   O-Acetyl-L-serine + Selenide -> H+ + Acetate + Selenocysteine  (cytosol)
   Genes: GL538177_1_91

6. O3-acetyl-L-serine:thiosulfate 2-amino-2-carboxyethyltransferase (reducing, L-cysteine-forming) (rxn05733_c0), EC 2.5.1.49
   O-Acetyl-L-serine + H2S2O3 + trdrd -> H+ + Acetate + L-Cysteine + Sulfite + trdox  (cytosol)
   Genes: GL538177_1_91 or GL538187_1_14 or GL538208_1_68

Genes: GL538177_1_92, GL538177_1_91, GL538187_1_14, GL538208_1_68